MetaCyc:L-serine biosynthesis I in an organism or community that the file does not name
Subsystem of Model Exported from COBRA Toolbox (emilpaulitz/PCM), a genome-scale metabolic model of an organism or community that the file does not name. It holds 10 reactions and 5 genes.

1. 3-Phospho-D-glycerate:NAD+ 2-oxidoreductase (R01513_EXP_1), EC 1.1.1.95
   3-Phosphoglycerate + NAD+ → NADH + H+, proton + 3-Phosphohydroxypyruvate  (chloroplast)
   Genes: ATAre_1_1G26390

2. 3-Phospho-D-glycerate:NAD+ 2-oxidoreductase (reversible) (R01513_REV_EXP_1), EC 1.1.1.95
   NADH + H+, proton + 3-Phosphohydroxypyruvate → 3-Phosphoglycerate + NAD+  (chloroplast)
   Genes: ATAre_1_1G26390

3. 3-Phospho-D-glycerate:NAD+ 2-oxidoreductase (R01513_EXP_2), EC 1.1.1.95
   3-Phosphoglycerate + NAD+ → NADH + H+, proton + 3-Phosphohydroxypyruvate  (chloroplast)
   Genes: ATAre_1_3G28540

4. 3-Phospho-D-glycerate:NAD+ 2-oxidoreductase (reversible) (R01513_REV_EXP_2), EC 1.1.1.95
   NADH + H+, proton + 3-Phosphohydroxypyruvate → 3-Phosphoglycerate + NAD+  (chloroplast)
   Genes: ATAre_1_3G28540

5. 3-Phospho-D-glycerate:NAD+ 2-oxidoreductase (R01513_EXP_3), EC 1.1.1.95
   3-Phosphoglycerate + NAD+ → NADH + H+, proton + 3-Phosphohydroxypyruvate  (chloroplast)
   Genes: ATAre_1_4G40880

6. 3-Phospho-D-glycerate:NAD+ 2-oxidoreductase (reversible) (R01513_REV_EXP_3), EC 1.1.1.95
   NADH + H+, proton + 3-Phosphohydroxypyruvate → 3-Phosphoglycerate + NAD+  (chloroplast)
   Genes: ATAre_1_4G40880

7. 3-Phosphoserine:2-oxoglutarate aminotransferase (reversible) (R04173_REV_EXP_1), EC 2.6.1.52
   Glutamate + 3-Phosphohydroxypyruvate → alpha-Ketoglutarate, 2-Oxoglutarate + O-Phosphoserine  (chloroplast)
   Genes: ATAre_1_2G17300

8. 3-Phosphoserine:2-oxoglutarate aminotransferase (R04173_EXP_1), EC 2.6.1.52
   alpha-Ketoglutarate, 2-Oxoglutarate + O-Phosphoserine → Glutamate + 3-Phosphohydroxypyruvate  (chloroplast)
   Genes: ATAre_1_2G17300

9. 3-Phosphoserine:2-oxoglutarate aminotransferase (reversible) (R04173_REV_EXP_2), EC 2.6.1.52
   Glutamate + 3-Phosphohydroxypyruvate → alpha-Ketoglutarate, 2-Oxoglutarate + O-Phosphoserine  (chloroplast)
   Genes: ATAre_1_4G42260

10. 3-Phosphoserine:2-oxoglutarate aminotransferase (R04173_EXP_2), EC 2.6.1.52
   alpha-Ketoglutarate, 2-Oxoglutarate + O-Phosphoserine → Glutamate + 3-Phosphohydroxypyruvate  (chloroplast)
   Genes: ATAre_1_4G42260